Roseburia_intestinalis_M50/1_SEED_model (LuisSoares/MMinte): Reactions with no subsystem (part 3 of 3)
Organism: Roseburia intestinalis M50/1
352 reactions and 358 genes.

225. CDP-diacylglycerol synthetase (n-C14:1) (rxn08308_c0), EC 2.7.7.41
   CTP + 1,2-ditetradec-7-enoyl-sn-glycerol 3-phosphate <-> PPi + H+ + CDP-1,2-ditetradec-7-enoylglycerol  (cytosol_0)
   Genes: fig|657315.3.peg.3271

226. ATP:branched-chain-fatty-acid 1-phosphotransferase (rxn02812_c0), EC 2.7.2.14
   ATP + H+ + Isobutyrate <-> ADP + 2-Methylpropionyl phosphate  (cytosol_0)
   Genes: RefSeq.657315.3.FP929049.CDS.394456.395775.fwd

227. O3 acetyl L serine thiosulfate 2 amino 2 carboxyethyltransferase reducing L cysteine forming (rxn05733_c0), EC 2.5.1.47, 2.5.1.49
   H2S2O3 + O-Acetyl-L-serine + trdrd -> Acetate + H+ + Sulfite + L-Cysteine + trdox  (cytosol_0)
   Genes: fig|657315.3.peg.308

228. 2-Acetyl-1-alkyl-sn-glycerol acetylhydrolase (rxn06567_c0), EC 3.1.1.71
   H2O + 1-Alkyl-2-acetyl-sn-glycerol <-> Acetate + H+ + 1-Alkyl-sn-glycerol  (cytosol_0)
   Genes: RefSeq.657315.3.FP929049.CDS.3277553.3279259.fwd

229. sulphite reductase (rxn05902_c0), EC 1.8.7.1
   6 H+ + 3 Reducedferredoxin + Sulfite -> 3 H2O + H2S + 3 Oxidizedferredoxin  (cytosol_0)
   Genes: unknown gene

230. pyruvate ferredoxin oxidoreductase (rxn05938_c0), EC 1.2.7.1
   CO2 + Acetyl-CoA + H+ + Reducedferredoxin <-> CoA + Pyruvate + Oxidizedferredoxin  (cytosol_0)
   Genes: fig|657315.3.peg.1241 or (fig|657315.3.peg.1240 or fig|657315.3.peg.1239) or (fig|657315.3.peg.1240 or fig|657315.3.peg.1239) or fig|657315.3.peg.1241 or fig|657315.3.peg.3027

231. O carbamoyl L serine ammonia lyase decarboxylating pyruvate forming (rxn00158_c0), EC 4.3.1.13
   H2O + H+ + O-Carbamoyl-L-serine <-> CO2 + 2 NH3 + Pyruvate  (cytosol_0)
   Genes: RefSeq.657315.3.FP929049.CDS.247236.248120.fwd

232. 2-Acetolactate pyruvate-lyase (carboxylating) (rxn02185_c0), EC 2.2.1.6
   TPP + ALCTT <-> Pyruvate + 2-Hydroxyethyl-ThPP  (cytosol_0)
   Genes: (fig|657315.3.peg.761 or fig|657315.3.peg.2396) and (fig|657315.3.peg.3569 or fig|657315.3.peg.762)

233. (S)-2-Aceto-2-hydroxybutanoate pyruvate-lyase (carboxylating) (rxn03194_c0), EC 2.2.1.6
   2-Oxobutyrate + 2-Hydroxyethyl-ThPP <-> TPP + 2-Aceto-2-hydroxybutanoate  (cytosol_0)
   Genes: (fig|657315.3.peg.761 or fig|657315.3.peg.2396) and (fig|657315.3.peg.3569 or fig|657315.3.peg.762)

234. alpha,beta-Dihydroxyethyl-TPP:formaldehyde glycolaldehydetransferase (rxn04677_c0), EC 2.2.1.3
   Formaldehyde + 2-(1,2-Dihydroxyethyl)-TPP <-> TPP + Glycerone  (cytosol_0)
   Genes: RefSeq.657315.3.FP929049.CDS.2528737.2530446.rev

235. D xylulose 5 phosphate thiamin diphosphate glycolaldehydetransferase (rxn04676_c0), EC 2.2.1.1, 2.2.1.3
   TPP + D-Xylulose5-phosphate <-> Glyceraldehyde3-phosphate + 2-(1,2-Dihydroxyethyl)-TPP  (cytosol_0)
   Genes: RefSeq.657315.3.FP929049.CDS.2528737.2530446.rev

236. 2C methyl D erythritol 2 4 cyclodiphosphate dehydratase (rxn05293_c0)
   NADH + H+ + 2-C-methyl-D-erythritol2-4-cyclodiphosphate -> H2O + NAD + 1-Hydroxy-2-methyl-2-butenyl 4-diphosphate  (cytosol_0)
   Genes: fig|657315.3.peg.3274

237. rxn02687 (rxn02687_c0), EC 1.1.1.379, 1.2.1.-
   NAD + (R)-Mandelate <-> NADH + H+ + Benzoylformate  (cytosol_0)
   Genes: fig|657315.3.peg.3585

238. ATP sedoheptulose 1 phosphotransferase (rxn02703_c0), EC 2.7.1.3
   ATP + Volemulose <-> ADP + Sedoheptulose 1-phosphate  (cytosol_0)
   Genes: RefSeq.657315.3.FP929049.CDS.548993.549784.fwd

239. anteisoheptadecanoyl-UDP-glucosyltransferase (monoglucosyl) (rxn10284_c0)
   UDP-glucose + 1,2-Dianteisoheptadecanoyl-sn-glycerol <-> UDP + Monoglucosyl-1,2 dianteisoheptadecanoylglycerol  (cytosol_0)
   Genes: fig|657315.3.peg.2756

240. anteisoheptadecanoyl-UDP-glucosyltransferase (diglucosyl) (rxn10275_c0)
   UDP-glucose + Monoglucosyl-1,2 dianteisoheptadecanoylglycerol <-> UDP + Diglucosyl-1,2 dianteisoheptadecanoylglycerol  (cytosol_0)
   Genes: fig|657315.3.peg.2756

241. reduced riboflavin NAD oxidoreductase (rxn08521_c0), EC 1.5.1.30, 1.5.1.41
   NADH + 2 H+ + Riboflavin <-> NAD + Reduced riboflavin  (cytosol_0)
   Genes: fig|657315.3.peg.864

242. NAD kinase (dTTP) (rxn10060_c0), EC 2.7.1.23
   NAD + TTP <-> NADP + H+ + dTDP  (cytosol_0)
   Genes: fig|657315.3.peg.3635

243. methionyl aminopeptidase (rxn12638_c0)
   H2O + gly-pro-L -> Glycine + L-Proline  (cytosol_0)
   Genes: fig|657315.3.peg.2500 or fig|657315.3.peg.2754

244. isotetradecanoyl-phosphatidate cytidylyltransferase (rxn10222_c0), EC 2.7.7.41
   CTP + 1,2-diisotetradecanoyl-sn-glycerol 3-phosphate <-> PPi + H+ + CDP-1,2-diisotetradecanoylglycerol  (cytosol_0)
   Genes: fig|657315.3.peg.3271

245. lactate oxidation (rxn08792_c0), EC 1.1.2.3
   L-Lactate + Ubiquinone-8 -> Pyruvate + Ubiquinol-8  (cytosol_0)
   Genes: fig|657315.3.peg.3651 or RefSeq.657315.3.FP929049.CDS.172135.173088.fwd or fig|657315.3.peg.8 or RefSeq.657315.3.FP929049.CDS.2542360.2543325.rev

246. Biuret amidohydrolase (rxn03848_c0), EC 3.5.1.84
   H2O + H+ + Biuret <-> CO2 + NH3 + Urea  (cytosol_0)
   Genes: fig|657315.3.peg.1657 or fig|657315.3.peg.3926 or RefSeq.657315.3.FP929049.CDS.2819210.2819686.rev

247. D ribose aldose ketose isomerase (rxn00798_c0), EC 5.3.1.20
   D-Ribose <-> D-Ribulose  (cytosol_0)
   Genes: fig|657315.3.peg.3811

248. 4-amino-5-hydroxymethyl-2-methylpyrimidine synthetase (rxn09997_c0)
   H2O + AIR <-> 0.5 O2 + Phosphate + H+ + Glycolaldehyde + Toxopyrimidine  (cytosol_0)
   Genes: fig|657315.3.peg.2118

249. Undecaprenyl-diphospho-N-acetylmuramoyl-(N-acetylglucosamine)- (rxn03406_c0), EC 6.3.1.2
   ATP + NH3 + Undecaprenyl-diphospho-N-acetylmuramoyl-(N-acetylglucosamine)-L-alanyl-D-glutamyl-L-lysyl-D-alanyl-D-alanine -> ADP + Phosphate + H+ + Undecaprenyl-diphospho-N-acetylmuramoyl-(N-acetylglucosamine)-L-alanyl-D-glutaminyl-L-lysyl-D-alanyl-D-alanine  (cytosol_0)
   Genes: fig|657315.3.peg.2379

250. Acetyl-CoA:carbon-dioxide ligase (ADP-forming) (rxn06673_c0), EC 6.4.1.2
   Acetyl-CoA + Carboxybiotin-carboxyl-carrier protein -> Malonyl-CoA + Holo-[carboxylase]  (cytosol_0)
   Genes: (fig|657315.3.peg.3316 or fig|657315.3.peg.3477) and (fig|657315.3.peg.3316 or fig|657315.3.peg.3477)

251. b-ketoacyl synthetase (n-C14:0) (rxn05744_c0)
   17 H+ + 6 Malonyl-CoA + 12 NADPH + Acetyl-CoA -> 5 H2O + Myristic acid + 12 NADP + 6 CO2 + 7 CoA  (cytosol_0)
   Genes: unknown gene

252. b-ketoacyl synthetase (n-C18:1) (rxn10030_c0)
   22 H+ + 8 Malonyl-CoA + 15 NADPH + Acetyl-CoA -> 7 H2O + 15 NADP + 8 CO2 + octadecenoate + 9 CoA  (cytosol_0)
   Genes: unknown gene

253. guanylate kinase (GMP:dATP) (rxn09562_c0)
   H+ + dATP + GMP <-> GDP + dADP  (cytosol_0)
   Genes: fig|657315.3.peg.524 or RefSeq.657315.3.FP929049.CDS.3342340.3342927.fwd or fig|657315.3.peg.3490

254. rxn03282 (rxn03282_c0), EC 1.1.1.1
   NAD + 5beta-Cholestane-3alpha,7alpha,26-triol <-> NADH + H+ + 3alpha,7alpha-Dihydroxy-5beta-cholestan-26-al  (cytosol_0)
   Genes: fig|657315.3.peg.1057

255. Isomaltose 6-alpha-D-glucanohydrolase (rxn01259_c0), EC 3.2.1.10
   H2O + Brachiose -> 2 D-Glucose  (cytosol_0)
   Genes: fig|657315.3.peg.925 or fig|657315.3.peg.570

256. RNA transcription (rxn13784_c0)
   -> RNA transcription  (cytosol_0)
   Genes: unknown gene and fig|657315.3.peg.3940 and (fig|657315.3.peg.427 or RefSeq.657315.3.FP929049.CDS.3243746.3244084.fwd) and unknown gene and fig|657315.3.peg.2507 and unknown genes and RefSeq.657315.3.FP929049.CDS.1016861.1017940.fwd and fig|657315.3.peg.2452 and unknown gene and fig|657315.3.peg.2143 and fig|657315.3.peg.2451 and fig|657315.3.peg.3294

257. isotetradecanoyl-UDP-glucosyltransferase (monoglucosyl) (rxn10285_c0)
   UDP-glucose + 1,2-Diisotetradecanoyl-sn-glycerol <-> UDP + Monoglucosyl-1,2 diisotetradecanoylglycerol  (cytosol_0)
   Genes: fig|657315.3.peg.2756

258. isotetradecanoyl-UDP-glucosyltransferase (diglucosyl) (rxn10276_c0)
   UDP-glucose + Monoglucosyl-1,2 diisotetradecanoylglycerol <-> UDP + Diglucosyl-1,2 diisotetradecanoylglycerol  (cytosol_0)
   Genes: fig|657315.3.peg.2756

259. beta-D-mannoside mannohydrolase (rxn14256_c0), EC 3.2.1.25
   H2O + beta-D-Mannoside <-> D-Mannose + ROH  (cytosol_0)
   Genes: fig|657315.3.peg.2612

260. alpha-N-arabinofuranosidase (rxn09988_c0), EC 3.2.1.55
   2 H2O + Arabinan -> 3 L-Arabinose  (cytosol_0)
   Genes: (fig|657315.3.peg.3156 or fig|657315.3.peg.472 or fig|657315.3.peg.2763) or fig|657315.3.peg.2735

261. Lysophospholipase L1 (2-acylglycerophosphotidate, n-C14:1) (periplasm) (rxn08798_c0), EC 3.1.1.5
   H2O + 1-tetradec-7-enoyl-sn-glycerol 3-phosphate -> 2 H+ + Glycerol-3-phosphate + tetradecenoate  (cytosol_0)
   Genes: (RefSeq.657315.3.FP929049.CDS.3624286.3625047.fwd or RefSeq.657315.3.FP929049.CDS.4028074.4029075.fwd or fig|657315.3.peg.839 or fig|657315.3.peg.838) or fig|657315.3.peg.1245

262. N-Methylhexanamide amidohydrolase (rxn02584_c0), EC 3.5.1.39
   H2O + N-Methylhexanamide <-> Methanamine + Hexanoate  (cytosol_0)
   Genes: fig|657315.3.peg.3486

263. CDP-diacylglycerol synthetase (n-C12:0) (rxn08306_c0), EC 2.7.7.41
   CTP + 1,2-didodecanoyl-sn-glycerol 3-phosphate <-> PPi + H+ + CDP-1,2-didodecanoylglycerol  (cytosol_0)
   Genes: fig|657315.3.peg.3271

264. UDP glucose 1 2 diacyl 3 O alpha D glucopyranosyl sn glycerol 1 2 glucosyltransferase (rxn06869_c0), EC 2.4.1.208
   UDP-glucose + 1,2-Diacyl-3-O-(alpha-D-glucopyranosyl)-sn-glycerol <-> UDP + Glcalpha1->2Glcalpha1->3acyl2Gro  (cytosol_0)
   Genes: fig|657315.3.peg.3559

265. ATP:[protein]-L-tyrosine O-phosphotransferase (receptor-type) (rxn06181_c0), EC 2.7.10.1, 2.7.10.2, 2.7.12.1
   ATP + Protein tyrosine <-> ADP + Protein tyrosine phosphate  (cytosol_0)
   Genes: fig|657315.3.peg.676 or fig|657315.3.peg.675

266. alpha-D-Hexose 1-phosphate 1,6-phosphomutase (rxn02379_c0), EC 5.4.2.2
   alpha-D-Hexose 1-phosphate <-> alpha-D-Hexose 6-phosphate  (cytosol_0)
   Genes: fig|657315.3.peg.916 or fig|657315.3.peg.917

267. aminopeptidase (rxn12643_c0), EC 3.4.13.18
   H2O + Ala-Leu -> L-Alanine + L-Leucine  (cytosol_0)
   Genes: fig|657315.3.peg.2500 or fig|657315.3.peg.2754

268. Secondary_alcohol:NAD+ oxidoreductase (rxn05872_c0), EC 1.1.1.1
   NAD + Secondary alcohol <-> NADH + H+ + Ketone  (cytosol_0)
   Genes: fig|657315.3.peg.1057

269. Protein biosynthesis (rxn13782_c0)
   -> Protein biosynthesis  (cytosol_0)
   Genes: (fig|657315.3.peg.1603 or RefSeq.657315.3.FP929049.CDS.552109.554046.fwd) and fig|657315.3.peg.2494 and fig|657315.3.peg.2495 and fig|657315.3.peg.2491 and fig|657315.3.peg.2480 and (fig|657315.3.peg.563 or RefSeq.657315.3.FP929049.CDS.3377927.3378190.fwd) and (fig|657315.3.peg.2114 or RefSeq.657315.3.FP929049.CDS.1028658.1030073.fwd) and fig|657315.3.peg.2493 and fig|657315.3.peg.2482 and fig|657315.3.peg.2481 and (fig|657315.3.peg.2871 or RefSeq.657315.3.FP929049.CDS.1773822.1774025.fwd) and (RefSeq.657315.3.FP929049.CDS.61153.62544.fwd or fig|657315.3.peg.1741) and (fig|657315.3.peg.629 or RefSeq.657315.3.FP929049.CDS.3448492.3448665.fwd or fig|657315.3.peg.630) and (fig|657315.3.peg.2199 or RefSeq.657315.3.FP929049.CDS.1110910.1111995.fwd) and fig|657315.3.peg.3355 and (fig|657315.3.peg.3458 or RefSeq.657315.3.FP929049.CDS.2343314.2343619.rev) and fig|657315.3.peg.2454 and fig|657315.3.peg.2486 and fig|657315.3.peg.3566 and fig|657315.3.peg.3259 and (fig|657315.3.peg.3784 or RefSeq.657315.3.FP929049.CDS.2672869.2673045.rev) and fig|657315.3.peg.2505 and fig|657315.3.peg.3354 and fig|657315.3.peg.3964 and (fig|657315.3.peg.1225 or RefSeq.657315.3.FP929049.CDS.4007161.4008387.rev) and fig|657315.3.peg.2669 and fig|657315.3.peg.2497 and (RefSeq.657315.3.FP929049.CDS.2818271.2819206.rev or RefSeq.657315.3.FP929049.CDS.729174.730061.fwd or fig|657315.3.peg.3925 or fig|657315.3.peg.1826) and (fig|657315.3.peg.2082 or RefSeq.657315.3.FP929049.CDS.983328.985121.fwd or fig|657315.3.peg.3966) and fig|657315.3.peg.2714 and fig|657315.3.peg.2483 and (RefSeq.657315.3.FP929049.CDS.3243434.3243568.fwd or fig|657315.3.peg.426) and fig|657315.3.peg.2715 and fig|657315.3.peg.1854 and (RefSeq.657315.3.FP929049.CDS.2397514.2397699.fwd or fig|657315.3.peg.3514) and (fig|657315.3.peg.3287 or RefSeq.657315.3.FP929049.CDS.2172150.2172347.fwd) and (fig|657315.3.peg.3288 or RefSeq.657315.3.FP929049.CDS.2172373.2172729.fwd) and fig|657315.3.peg.2138 and (fig|657315.3.peg.792 or RefSeq.657315.3.FP929049.CDS.3578094.3579383.fwd) and fig|657315.3.peg.2504 and fig|657315.3.peg.2479 and unknown genes and (fig|657315.3.peg.561 or RefSeq.657315.3.FP929049.CDS.3377082.3377372.fwd) and fig|657315.3.peg.2488 and fig|657315.3.peg.2489 and (RefSeq.657315.3.FP929049.CDS.43432.46623.fwd or fig|657315.3.peg.1725) and fig|657315.3.peg.2453 and (RefSeq.657315.3.FP929049.CDS.4061799.4063796.fwd or fig|657315.3.peg.1278) and fig|657315.3.peg.2484 and unknown gene and fig|657315.3.peg.2490 and fig|657315.3.peg.3963 and fig|657315.3.peg.2496 and (RefSeq.657315.3.FP929049.CDS.982004.983254.fwd or fig|657315.3.peg.2081) and (fig|657315.3.peg.3788 or RefSeq.657315.3.FP929049.CDS.1716071.1717228.fwd) and fig|657315.3.peg.3206 and (fig|657315.3.peg.76 or RefSeq.657315.3.FP929049.CDS.2935307.2937970.fwd) and fig|657315.3.peg.3965 and fig|657315.3.peg.1853 and fig|657315.3.peg.2492 and fig|657315.3.peg.3304 and fig|657315.3.peg.2478 and fig|657315.3.peg.2485 and fig|657315.3.peg.2902 and unknown gene and fig|657315.3.peg.2506 and (RefSeq.657315.3.FP929049.CDS.3399205.3399651.fwd or fig|657315.3.peg.575) and fig|657315.3.peg.1855 and (RefSeq.657315.3.FP929049.CDS.2574729.2576516.rev or fig|657315.3.peg.3688) and fig|657315.3.peg.2477 and fig|657315.3.peg.2158 and fig|657315.3.peg.2503 and (RefSeq.657315.3.FP929049.CDS.753649.753813.fwd or fig|657315.3.peg.1848) and (fig|657315.3.peg.2151 or RefSeq.657315.3.FP929049.CDS.1070532.1070777.fwd) and (fig|657315.3.peg.2509 or RefSeq.657315.3.FP929049.CDS.1422183.1422719.fwd) and (fig|657315.3.peg.3455 or RefSeq.657315.3.FP929049.CDS.2342678.2342962.rev)

270. stearoyl-UDP-glucosyltransferase (monoglucosyl) (rxn10282_c0)
   UDP-glucose + 1,2-Diacyl-sn-glycerol dioctadecanoyl <-> UDP + Monoglucosyl-1,2 distearoylglycerol  (cytosol_0)
   Genes: fig|657315.3.peg.2756

271. stearoyl-UDP-glucosyltransferase (diglucosyl) (rxn10273_c0)
   UDP-glucose + Monoglucosyl-1,2 distearoylglycerol <-> UDP + Diglucosyl-1,2 distearoylglycerol  (cytosol_0)
   Genes: fig|657315.3.peg.2756

272. CDP-diacylglycerol synthetase (n-C16:1) (rxn08310_c0), EC 2.7.7.41
   CTP + 1,2-dihexadec-9-enoyl-sn-glycerol 3-phosphate <-> PPi + H+ + CDP-1,2-dihexadec-9-enoylglycerol  (cytosol_0)
   Genes: fig|657315.3.peg.3271

273. alpha-L-fucoside fucohydrolase (rxn06328_c0), EC 3.2.1.51
   H2O + alpha-L-Fucoside <-> Alcohol + L-Fucose  (cytosol_0)
   Genes: fig|657315.3.peg.3156 or fig|657315.3.peg.472 or fig|657315.3.peg.2763

274. 6-Phospho-beta-D-galactoside 6-phosphogalactohydrolase (rxn06349_c0), EC 3.2.1.85
   H2O + 6-Phospho-beta-D-galactoside <-> Alcohol + H+ + 6-Phospho-D-galactose  (cytosol_0)
   Genes: RefSeq.657315.3.FP929049.CDS.3380754.3382610.fwd or RefSeq.657315.3.FP929049.CDS.3810751.3811911.fwd

275. anteisopentadecanoyl-phosphatidate cytidylyltransferase (rxn10224_c0), EC 2.7.7.41
   CTP + 1,2-dianteisopentadecanoyl-sn-glycerol 3-phosphate <-> PPi + H+ + CDP-1,2-dianteisopentadecanoylglycerol  (cytosol_0)
   Genes: fig|657315.3.peg.3271

276. L valine carboxy lyase 2 methylpropanamine forming (rxn01046_c0), EC 4.1.1.14
   H+ + L-Valine <-> CO2 + Isobutylamine  (cytosol_0)
   Genes: fig|657315.3.peg.523

277. Lysophospholipase L2 (2-acylglycerophosphoglycerol, n-C14:1) (rxn08847_c0), EC 3.1.1.5
   H2O + 2-Acyl-sn-glycero-3-phosphoglycerol tetradec-7-enoyl -> H+ + Glycerophosphoglycerol + tetradecenoate  (cytosol_0)
   Genes: (RefSeq.657315.3.FP929049.CDS.3624286.3625047.fwd or RefSeq.657315.3.FP929049.CDS.4028074.4029075.fwd or fig|657315.3.peg.839 or fig|657315.3.peg.838) or fig|657315.3.peg.1245

278. [Acetyl-CoA carboxylase] phosphate phosphohydrolase (rxn06356_c0), EC 3.1.3.44
   H2O + [Acetyl-CoA carboxylase] phosphate <-> Phosphate + H+ + [Acetyl-CoA carboxylase]  (cytosol_0)
   Genes: RefSeq.657315.3.FP929049.CDS.3407079.3407558.fwd

279. Sepiapterin aminohydrolase (rxn02131_c0), EC 3.5.4.24
   H2O + H+ + Sepiapterin <-> NH3 + Xanthopterin-B2  (cytosol_0)
   Genes: fig|657315.3.peg.3791

280. Maltodextrin glucosidase (dextrin) (rxn09989_c0)
   5 H2O + Dextrin -> 6 D-Glucose  (cytosol_0)
   Genes: fig|657315.3.peg.925 or fig|657315.3.peg.570

281. UDPglucosamine 4-epimerase (rxn02737_c0), EC 5.1.3.16
   UDP-glucosamine <-> UDP-galactosamine  (cytosol_0)
   Genes: fig|657315.3.peg.1543 or fig|657315.3.peg.1499 or fig|657315.3.peg.3719 or fig|657315.3.peg.3291

282. 3-Phospho-D-glyceroyl phosphate phosphohydrolase (rxn01103_c0), EC 3.6.1.7
   H2O + 1,3-Bisphospho-D-glycerate -> Phosphate + H+ + 3-Phosphoglycerate  (cytosol_0)
   Genes: fig|657315.3.peg.1330

283. O-Acylcarnitine acylhydrolase (rxn06062_c0), EC 3.1.1.28
   H2O + O-Acylcarnitine <-> Carboxylic acid + H+ + Carnitine  (cytosol_0)
   Genes: fig|657315.3.peg.2185

284. rxn07056 (rxn07056_c0), EC 3.5.1.1, 3.5.1.12, 3.5.1.19
   H2O + Amide <-> NH3 + Carboxylic acid  (cytosol_0)
   Genes: (fig|657315.3.peg.1635 or fig|657315.3.peg.1794) or (fig|657315.3.peg.2429 or RefSeq.657315.3.FP929049.CDS.1349113.1350003.fwd)

285. isoheptadecanoyl-UDP-glucosyltransferase (monoglucosyl) (rxn10283_c0)
   UDP-glucose + 1,2-Diisoheptadecanoyl-sn-glycerol <-> UDP + Monoglucosyl-1,2 diisoheptadecanoylglycerol  (cytosol_0)
   Genes: fig|657315.3.peg.2756

286. isoheptadecanoyl-UDP-glucosyltransferase (diglucosyl) (rxn10274_c0)
   UDP-glucose + Monoglucosyl-1,2 diisoheptadecanoylglycerol <-> UDP + Diglucosyl-1,2 diisoheptadecanoylglycerol  (cytosol_0)
   Genes: fig|657315.3.peg.2756

287. teichuronic acid (n=45), unlinked, GalNAc-GlcA repeated (rxn09996_c0)
   45 UDPglucuronate + 45 UDP-N-acetyl-D-galactosamine <-> 45 UDP + 45 UMP + teichuronic acid (GlcA + GalNac, 45 repeating unit)  (cytosol_0)
   Genes: unknown genes and fig|657315.3.peg.1817

288. 2-Acetolactate methylmutase (rxn02187_c0), EC 5.4.99.3
   ALCTT <-> 2-Oxo-3-hydroxyisovalerate  (cytosol_0)
   Genes: RefSeq.657315.3.FP929049.CDS.2455955.2456977.rev or fig|657315.3.peg.3568

289. ATP:erythritol 4-phosphotransferase (rxn01754_c0), EC 2.7.1.27
   ATP + Phycite <-> ADP + D-Erythritol 4-phosphate  (cytosol_0)
   Genes: fig|657315.3.peg.1268 or RefSeq.657315.3.FP929049.CDS.4052960.4054456.fwd

290. UDPglucose:gibberellin 2-O-beta-D-glucosyltransferase (rxn02614_c0), EC 2.4.1.176
   UDP-glucose + Gibberellin <-> UDP + Gibberellin 2-O-beta-D-glucoside  (cytosol_0)
   Genes: fig|657315.3.peg.2374

291. rxn04132 (rxn04132_c0)
   H2O + 5-Hydroxyisourate -> CO2 + H+ + (R)-Allantoin  (cytosol_0)
   Genes: unknown gene

292. Lysophospholipase L2 (2-acylglycerophosphoethanolamine, n-C14:1) (rxn08840_c0), EC 3.1.1.5
   H2O + 2-Acyl-sn-glycero-3-phosphoethanolamine tetradec-7-enoyl -> H+ + Glycerophosphoethanolamine + tetradecenoate  (cytosol_0)
   Genes: (RefSeq.657315.3.FP929049.CDS.3624286.3625047.fwd or RefSeq.657315.3.FP929049.CDS.4028074.4029075.fwd or fig|657315.3.peg.839 or fig|657315.3.peg.838) or fig|657315.3.peg.1245

293. NAD+:peptide-diphthamide N-(ADP-D-ribosyl)transferase (rxn06577_c0), EC 2.4.2.36
   NAD + Diphthamide <-> H+ + Nicotinamide + EF-2 N-(ADP-D-ribosyl)diphthamide  (cytosol_0)
   Genes: RefSeq.657315.3.FP929049.CDS.2295129.2296436.fwd

294. ATP:protein-L-histidine N(pi)-phosphotransferase (rxn06197_c0), EC 2.7.13.1
   ATP + Protein histidine <-> ADP + H+ + Protein N-pros-phosphohistidine  (cytosol_0)
   Genes: fig|657315.3.peg.2136 or RefSeq.657315.3.FP929049.CDS.1057042.1058232.fwd

295. CDP-diacylglycerol synthetase (n-C18:1) (rxn08312_c0), EC 2.7.7.41
   CTP + 1,2-dioctadec-11-enoyl-sn-glycerol 3-phosphate <-> PPi + H+ + CDP-1,2-dioctadec-11-enoylglycerol  (cytosol_0)
   Genes: fig|657315.3.peg.3271

296. rxn06750 (rxn06750_c0), EC 2.4.99.8
   CMP-N-acetylneuraminate + GM2 <-> CMP + H+ + GD2  (cytosol_0)
   Genes: fig|657315.3.peg.3638

297. rxn11599 (rxn11599_c0), EC 3.5.2.6
   H+ + Benzylpenicilloic acid <-> H2O + Penicillin G  (cytosol_0)
   Genes: fig|657315.3.peg.3526

298. CDP-diacylglycerol synthetase (n-C16:0) (rxn08309_c0), EC 2.7.7.41
   CTP + 1,2-dihexadecanoyl-sn-glycerol 3-phosphate <-> PPi + H+ + CDP-1,2-dihexadecanoylglycerol  (cytosol_0)
   Genes: fig|657315.3.peg.3271

299. PPTT (rxn03892_c0), EC 2.5.1.-, 2.5.1.33
   Isopentenyldiphosphate + pendp -> PPi + H+ + all-trans-Hexaprenyl diphosphate  (cytosol_0)
   Genes: fig|657315.3.peg.3545

300. trans-hexaprenyltranstransferase (rxn03891_c0), EC 2.5.1.-, 2.5.1.30
   Isopentenyldiphosphate + all-trans-Hexaprenyl diphosphate -> PPi + H+ + all-trans-Heptaprenyl diphosphate  (cytosol_0)
   Genes: unknown gene and fig|657315.3.peg.3545

301. rxn12008 (rxn12008_c0), EC 2.5.1.-
   Isopentenyldiphosphate + all-trans-Heptaprenyl diphosphate -> H+ + Farnesylfarnesylgeraniol + PPi  (cytosol_0)
   Genes: unknown gene

302. cyclic 2,3-diphosphoglycerate synthase (rxn02362_c0), EC 4.6.1.-
   ATP + DPG <-> ADP + Phosphate + H+ + cDPG  (cytosol_0)
   Genes: fig|657315.3.peg.2110

303. CMP N acetylneuraminate alpha N acetylneuraminyl 2 3 beta D galactoside alpha 2 8 N acetylneuraminyltransferase (rxn06728_c0), EC 2.4.99.8
   CMP-N-acetylneuraminate + alpha-N-Acetylneuraminyl-2,3-beta-D-galactosyl-R <-> CMP + H+ + alpha-N-Acetylneuraminyl-2,8-alpha-N-acetylneuraminyl-2,3-beta-D- galactosyl-R  (cytosol_0)
   Genes: fig|657315.3.peg.3638

304. Lysophospholipase L1 (2-acylglycerophosphoethanolamine, n-C18:0) (periplasm) (rxn08808_c0), EC 3.1.1.5
   H2O + H+ + L-2-Lysophosphatidylethanolamine -> Glycerophosphoethanolamine + ocdca  (cytosol_0)
   Genes: (RefSeq.657315.3.FP929049.CDS.3624286.3625047.fwd or RefSeq.657315.3.FP929049.CDS.4028074.4029075.fwd or fig|657315.3.peg.839 or fig|657315.3.peg.838) or fig|657315.3.peg.1245

305. isohexadecanoyl-UDP-glucosyltransferase (monoglucosyl) (rxn10288_c0)
   UDP-glucose + 1,2-Diisohexadecanoyl-sn-glycerol <-> UDP + Monoglucosyl-1,2 diisohexadecanoylglycerol  (cytosol_0)
   Genes: fig|657315.3.peg.2756

306. isohexadecanoyl-UDP-glucosyltransferase (diglucosyl) (rxn10279_c0)
   UDP-glucose + Monoglucosyl-1,2 diisohexadecanoylglycerol <-> UDP + Diglucosyl-1,2 diisohexadecanoylglycerol  (cytosol_0)
   Genes: fig|657315.3.peg.2756

307. S-Methyl-3-phospho-1-thio-D-glycerate phosphohydrolase (rxn03002_c0), EC 3.1.3.14
   H2O + S-Methyl-3-phospho-1-thio-D-glycerate <-> Phosphate + H+ + S-Methyl-1-thio-D-glycerate  (cytosol_0)
   Genes: fig|657315.3.peg.3023 or fig|657315.3.peg.1689

308. palmitoyl-UDP-glucosyltransferase (monoglucosyl) (rxn10280_c0)
   UDP-glucose + 1,2-Diacyl-sn-glycerol dihexadecanoyl <-> UDP + Monoglucosyl-1,2 dipalmitoylglycerol  (cytosol_0)
   Genes: fig|657315.3.peg.2756

309. palmitoyl-UDP-glucosyltransferase (diglucosyl) (rxn10271_c0)
   UDP-glucose + Monoglucosyl-1,2 dipalmitoylglycerol <-> UDP + Diglucosyl-1,2 dipalmitoylglycerol  (cytosol_0)
   Genes: fig|657315.3.peg.2756

310. Lysolecithin 2,3-acylmutase (rxn02391_c0), EC 5.4.1.1
   3-Lysolecithin <-> 2-Lysolecithin  (cytosol_0)
   Genes: fig|657315.3.peg.2659 or RefSeq.657315.3.FP929049.CDS.426047.427396.fwd or fig|657315.3.peg.1480 or fig|657315.3.peg.850

311. isopentadecanoyl-phosphatidate cytidylyltransferase (rxn10223_c0), EC 2.7.7.41
   CTP + 1,2-diisopentadecanoyl-sn-glycerol 3-phosphate <-> PPi + H+ + CDP-1,2-diisopentadecanoylglycerol  (cytosol_0)
   Genes: fig|657315.3.peg.3271

312. 3-Hydroxy-2-methylpropanoate:NAD+ oxidoreductase (rxn01480_c0), EC 1.1.1.31
   NAD + 3-Hydroxyisobutyrate <-> NADH + H+ + 3-Oxo-2-methylpropanoate  (cytosol_0)
   Genes: RefSeq.657315.3.FP929049.CDS.3079800.3080672.fwd

313. Lysophospholipase L2 (2-acylglycerophosphotidate, n-C14:1) (rxn08819_c0), EC 3.1.1.5
   H2O + 2-tetradec-7-enoyl-sn-glycerol 3-phosphate -> 2 H+ + Glycerol-3-phosphate + tetradecenoate  (cytosol_0)
   Genes: (RefSeq.657315.3.FP929049.CDS.3624286.3625047.fwd or RefSeq.657315.3.FP929049.CDS.4028074.4029075.fwd or fig|657315.3.peg.839 or fig|657315.3.peg.838) or fig|657315.3.peg.1245

314. Undecaprenyl-diphospho-N-acetylmuramoyl-(N-acetylglucosamine)- (rxn03409_c0), EC 6.3.1.2
   ATP + NH3 + Undecaprenyl-diphospho-N-acetylmuramoyl--N-acetylglucosamine-L-ala-D-glu-meso-2-6-diaminopimeloyl-D-ala-D-ala -> ADP + Phosphate + H+ + Undecaprenyl-diphospho-N-acetylmuramoyl-(N-acetylglucosamine)-L-alanyl-D-glutaminyl-meso-2,6-diaminopimeloyl-D-alanyl-D-alanine  (cytosol_0)
   Genes: fig|657315.3.peg.2379

315. CDP-glycerol:poly(glycerophosphate) glycerophosphotransferase (rxn10192_c0), EC 2.7.8.12
   45 CDPglycerol + N-Acetyl-beta-D-mannosaminyl-1,4-N-acetyl-D- glucosaminyldiphosphoundecaprenol <-> 45 CMP + 45 H+ + Prenol-45n teichoic acid  (cytosol_0)
   Genes: unknown gene and fig|657315.3.peg.1516

316. adenylate kinase (Inorganic triphosphate) (rxn10052_c0)
   AMP + Triphosphate <-> ADP + PPi  (cytosol_0)
   Genes: fig|657315.3.peg.2499 or RefSeq.657315.3.FP929049.CDS.1416810.1417454.fwd

317. rxn04133 (rxn04133_c0)
   H2O + 5-Hydroxyisourate -> CO2 + H+ + Allantoin  (cytosol_0)
   Genes: unknown gene

318. isopentadecanoyl-UDP-glucosyltransferase (monoglucosyl) (rxn10286_c0)
   UDP-glucose + 1,2-Diisopentadecanoyl-sn-glycerol <-> UDP + Monoglucosyl-1,2 diisopentadecanoylglycerol  (cytosol_0)
   Genes: fig|657315.3.peg.2756

319. isopentadecanoyl-UDP-glucosyltransferase (diglucosyl) (rxn10277_c0)
   UDP-glucose + Monoglucosyl-1,2 diisopentadecanoylglycerol <-> UDP + Diglucosyl-1,2 diisopentadecanoylglycerol  (cytosol_0)
   Genes: fig|657315.3.peg.2756

320. myristoyl-UDP-glucosyltransferase (monoglucosyl) (rxn10281_c0)
   UDP-glucose + 1,2-Diacyl-sn-glycerol ditetradecanoyl <-> UDP + Monoglucosyl-1,2 dimyristoylglycerol  (cytosol_0)
   Genes: fig|657315.3.peg.2756

321. myristoyl-UDP-glucosyltransferase (diglucosyl) (rxn10272_c0)
   UDP-glucose + Monoglucosyl-1,2 dimyristoylglycerol <-> UDP + Diglucosyl-1,2 dimyristoylglycerol  (cytosol_0)
   Genes: fig|657315.3.peg.2756

322. hydrogen peroxide reductase (thioredoxin) (rxn09296_c0), EC 1.11.1.-
   H2O2 + trdrd -> 2 H2O + trdox  (cytosol_0)
   Genes: RefSeq.657315.3.FP929049.CDS.2559166.2559492.rev or fig|657315.3.peg.3670 or fig|657315.3.peg.3114 or fig|657315.3.peg.1385 or RefSeq.657315.3.FP929049.CDS.322157.322468.fwd

323. Cystathionine L-homocysteine-lyase (deaminating) (rxn00950_c0), EC 4.4.1.8
   H2O + Cystathionine -> NH3 + Pyruvate + Homocysteine  (cytosol_0)
   Genes: fig|657315.3.peg.3611

324. FADH2 NAD oxidoreductase (rxn08458_c0), EC 1.5.1.37
   NADH + FAD + 2 H+ <-> NAD + FADH2  (cytosol_0)
   Genes: fig|657315.3.peg.2426

325. Pentanamide amidohydrolase (rxn02105_c0), EC 3.5.1.50
   H2O + Valeramide <-> NH3 + Valerate  (cytosol_0)
   Genes: fig|657315.3.peg.546 or RefSeq.657315.3.FP929049.CDS.3362300.3364006.fwd

326. CDP-diacylglycerol synthetase (n-C14:0) (rxn08307_c0), EC 2.7.7.41
   CTP + 1,2-ditetradecanoyl-sn-glycerol 3-phosphate <-> PPi + H+ + CDP-1,2-ditetradecanoylglycerol  (cytosol_0)
   Genes: fig|657315.3.peg.3271

327. S-Alkyl-L-cysteine S-oxide alkyl-sulfenate-lyase (rxn06517_c0), EC 4.4.1.4
   S-Alkyl-L-cysteine S-oxide <-> Dehydroalanine + Alkyl sulfenate  (cytosol_0)
   Genes: fig|657315.3.peg.3611

328. 2 dehydropantoate formaldehyde lyase 3 methyl 2 oxobutanoate forming (rxn00905_c0), EC 2.1.2.11, 4.1.2.12
   2-Dehydropantoate <-> Formaldehyde + 3-Methyl-2-oxobutanoate  (cytosol_0)
   Genes: fig|657315.3.peg.2134

329. formaldehyde:NAD+ oxidoreductase (mycothiol-formylating) (rxn03618_c0), EC 1.2.1.-, 1.2.1.66
   NAD + Formaldehyde + Mycothiol <-> NADH + H+ + S-Formylmycothiol  (cytosol_0)
   Genes: fig|657315.3.peg.3585

330. 2-octaprenylphenol hydroxylase (rxn12225_c0)
   2 2-Octaprenylphenol + O2 -> 2 2-Octaprenyl-6-hydroxyphenol  (cytosol_0)
   Genes: unknown gene

331. menaquinone biosynthesis protein related (rxn04675_c0), EC 2.5.1.64, 4.1.1.71, 4.1.3.-
   H+ + Isochorismate + 2-Oxoglutarate -> SHCHC + CO2 + Pyruvate  (cytosol_0)
   Genes: unknown gene

332. LPS heptose kinase I (LPS core synthesis) (rxn08708_c0)
   heptosyl-heptosyl-kdo2-lipidA + ATP -> 4 H+ + phospho-heptosyl-heptosyl-kdo2-lipidA + ADP  (cytosol_0)
   Genes: unknown gene

333. heptosyltransferase III (LPS core synthesis) (rxn08712_c0)
   phospho-heptosyl-heptosyl-kdo2-lipidA + ADP-L-glycero-D-manno-heptose -> heptosyl-phospho-heptosyl-heptosyl-kdo2-lipidA + ADP  (cytosol_0)
   Genes: unknown gene

334. LPS heptose kinase II (LPS core synthesis) (rxn08709_c0)
   heptosyl-phospho-heptosyl-heptosyl-kdo2-lipidA + ATP -> H+ + phospho-heptosyl-phospho-heptosyl-heptosyl-kdo2-lipidA + ADP  (cytosol_0)
   Genes: unknown gene

335. 3-deoxy-D-manno-octulosonic acid transferase III (LPS core biosynthesis) (rxn08954_c0)
   CMP-KDO + phospho-heptosyl-phospho-heptosyl-heptosyl-kdo2-lipidA -> H+ + CMP + kdo-phospho-heptosyl-phospho-heptosyl-heptosyl-kdo2-lipidA  (cytosol_0)
   Genes: unknown gene

336. rhamnosyltransferase I (LPS core biosynthesis) (rxn09225_c0)
   4 H+ + kdo-phospho-heptosyl-phospho-heptosyl-heptosyl-kdo2-lipidA + dTDP-rhamnose -> dTDP + inner core oligosaccharide lipid A  (cytosol_0)
   Genes: unknown gene

337. glucosyltransferase I (LPS core synthesis) (rxn08618_c0)
   UDP-glucose + inner core oligosaccharide lipid A -> 4 H+ + UDP + glucosyl-inner core oligosaccharide lipid A  (cytosol_0)
   Genes: unknown gene

338. galactosyltransferase I (LPS core synthesis) (rxn08583_c0)
   UDP-glucose + glucosyl-inner core oligosaccharide lipid A -> UDP + galactosyl-glucosyl-inner core oligosaccharide lipid A  (cytosol_0)
   Genes: unknown gene

339. glucosyltransferase II (LPS core synthesis) (rxn08619_c0)
   UDP-glucose + galactosyl-glucosyl-inner core oligosaccharide lipid A -> UDP + glucosyl-galactosyl-glucosyl-inner core oligosaccharide lipid A  (cytosol_0)
   Genes: unknown gene

340. glucosyltransferase III (LPS core synthesis) (rxn08620_c0)
   UDP-glucose + glucosyl-galactosyl-glucosyl-inner core oligosaccharide lipid A -> UDP + glucosyl-glucosyl-galactosyl-glucosyl-inner core oligosaccharide lipid A  (cytosol_0)
   Genes: unknown gene

341. heptosyltransferase IV (LPS core synthesis) (rxn08713_c0)
   ADP-L-glycero-D-manno-heptose + glucosyl-glucosyl-galactosyl-glucosyl-inner core oligosaccharide lipid A -> core oligosaccharide lipid A + ADP  (cytosol_0)
   Genes: unknown gene

342. 2-octaprenyl-6-methoxyphenol hydroxylase (rxn12224_c0)
   2-Octaprenyl-6-methoxyphenol + O2 -> H2O + 2-Octaprenyl-6-methoxy-1,4-benzoquinone  (cytosol_0)
   Genes: unknown gene

343. Adenosine 3 5 bisphosphate 3 phosphohydrolase (rxn00137_c0), EC 3.1.3.7
   Adenosine 3-5-bisphosphate + H2O -> Phosphate + AMP  (cytosol_0)
   Genes: unknown gene

344. NCAIR synthetase and NCAIR mutase (rxn05229_c0)
   H2CO3 + AIR + ATP -> H+ + Phosphate + ADP + 5'-Phosphoribosyl-4-carboxy-5-aminoimidazole  (cytosol_0)
   Genes: unknown gene

345. O-Succinylbenzoyl-CoA 1,4-dihydroxy-2-naphthoate-lyase (rxn02898_c0), EC 4.1.3.36
   Succinylbenzoyl-CoA -> 1-4-Dihydroxy-2-naphthoate + CoA  (cytosol_0)
   Genes: unknown gene

346. S-Adenosyl-L-methionine hydrolase (rxn00125_c0), EC 3.3.1.2
   5-Methylthioadenosine + H+ + L-Homoserine -> H2O + S-Adenosyl-L-methionine  (cytosol_0)
   Genes: unknown gene

347. Biotin synthase (rxn08180_c0), EC 2.8.1.6
   S-Adenosyl-L-methionine + S + Dethiobiotin -> L-Methionine + H+ + BIOT + 5'-Deoxyadenosine  (cytosol_0)
   Genes: fig|657315.3.peg.1235 or RefSeq.657315.3.FP929049.CDS.4017918.4018913.fwd

348. Methyltransferase (rxn11944_c0), EC 2.1.1.-
   S-Adenosyl-L-methionine + Tetrahydropteroyltri-L-glutamate -> S-Adenosyl-homocysteine + H+ + 5-Methyltetrahydropteroyltri-L-glutamate  (cytosol_0)
   Genes: fig|657315.3.peg.1983

349. S-adenosylmethione:2-demethylmenaquinone methyltransferase (rxn10094_c0)
   S-Adenosyl-L-methionine + 2-Demethylmenaquinone 8 -> H+ + S-Adenosyl-homocysteine + Menaquinone 8  (cytosol_0)
   Genes: unknown gene

350. L-Lactate dehydrogenase (menaquinone) (rxn08793_c0), EC 1.1.2.3
   L-Lactate + Menaquinone 8 -> Pyruvate + Menaquinol 8  (cytosol_0)
   Genes: fig|657315.3.peg.3651 or RefSeq.657315.3.FP929049.CDS.172135.173088.fwd or fig|657315.3.peg.8 or RefSeq.657315.3.FP929049.CDS.2542360.2543325.rev

351. glycogen synthase (ADPGlc) (rxn08615_c0), EC 2.4.1.21
   ADPglucose + glycogen(n-1) <-> ADP + Glycogen  (cytosol_0)
   Genes: fig|657315.3.peg.3383 or fig|657315.3.peg.3629

352. 1 4 alpha glucan branching enzyme (rxn05740_c0)
   Phosphate + Glycogen <-> Glucose-1-phosphate + glycogen(n-1)  (cytosol_0)
   Genes: fig|657315.3.peg.1979 or fig|657315.3.peg.1726